Organism: Homo sapiens
Category: Metabolic

Steps:
1. NADH + Dihydroxyacetone phosphate + Hydrogen Ion => NAD + Glycerol 3-phosphate; catalysed by Glycerol-3-phosphate dehydrogenase [NAD(+)], cytoplasmic (GPD1)
2. Glycerol 3-phosphate + Adrenoyl-CoA => Coenzyme A + LPA(22:4(7Z,10Z,13Z,16Z)/0:0); catalysed by Glycerol-3-phosphate acyltransferase 1, mitochondrial (GPAM)
3. LPA(22:4(7Z,10Z,13Z,16Z)/0:0) + Docosadienoyl-CoA => Coenzyme A + PA(22:4(7Z,10Z,13Z,16Z)/22:2(13Z,16Z)); catalysed by 1-acyl-sn-glycerol-3-phosphate acyltransferase alpha (AGPAT1)
4. Water + PA(22:4(7Z,10Z,13Z,16Z)/22:2(13Z,16Z)) => DG(22:4(7Z,10Z,13Z,16Z)/22:2(13Z,16Z)/0:0) + Phosphate; catalysed by Phosphatidate phosphatase LPIN1 (LPIN1)
5. alpha-Linolenoyl-CoA + DG(22:4(7Z,10Z,13Z,16Z)/22:2(13Z,16Z)/0:0) => Coenzyme A + TG(22:4(7Z,10Z,13Z,16Z)/22:2(13Z,16Z)/18:3(9Z,12Z,15Z)); catalysed by Diacylglycerol O-acyltransferase 1 (DGAT1)

Linked pathways:
Glycolysis via Dihydroxyacetone phosphate

Proteins:
Glycerol-3-phosphate acyltransferase 1, mitochondrial (GPAM, Q9HCL2); Glycerol-3-phosphate dehydrogenase [NAD(+)], cytoplasmic (GPD1, P21695); 1-acyl-sn-glycerol-3-phosphate acyltransferase alpha (AGPAT1, Q99943); Diacylglycerol O-acyltransferase 1 (DGAT1, O75907); Phosphatidate phosphatase LPIN1 (LPIN1, Q14693)

Metabolites:
Adrenoyl-CoA; Coenzyme A; DG(22:4(7Z,10Z,13Z,16Z)/22:2(13Z,16Z)/0:0); Dihydroxyacetone phosphate; Docosadienoyl-CoA; Glycerol 3-phosphate; Hydrogen Ion; LPA(22:4(7Z,10Z,13Z,16Z)/0:0); NAD; NADH; PA(22:4(7Z,10Z,13Z,16Z)/22:2(13Z,16Z)); Phosphate; TG(22:4(7Z,10Z,13Z,16Z)/22:2(13Z,16Z)/18:3(9Z,12Z,15Z)); Water; alpha-Linolenoyl-CoA

Description:
A triglyceride (TG, triacylglycerol, TAG, or triacylglyceride) is an ester derived from glycerol and three fatty acids. Triglycerides are the main constituents of body fat in humans and other animals, as well as vegetable fat. They are also present in the blood to enable the bidirectional transference of adipose fat and blood glucose from the liver, and are a major component of human skin oils. (Wikipedia) De novo biosynthesis of triglycerides is also known as the phosphatidic acid pathway, and it is mainly associated with the liver and adipose tissue. All membrane-localized enzymes are coloured dark green in the image. First, dihydroxyacetone phosphate (or glycerone phosphate) from glycolysis is used by the cytosolic enzyme glycerol-3-phosphate dehydrogenase [NAD(+)] to synthesize sn-glycerol 3-phosphate. Second, the mitochondrial outer membrane enzyme glycerol-3-phosphate acyltransferase esterifies an acyl-group to the sn-1 position of sn-glycerol 3-phosphate to form 1-acyl-sn-glycerol 3-phosphate (lysophosphatidic acid or LPA). The next three steps are localized to the endoplasmic reticulum membrane. The enzyme 1-acyl-sn-glycerol-3-phosphate acyltransferase converts LPA into phosphatidic acid (1,2-diacyl-sn-glycerol 3-phosphate) by esterifying an acyl-group to the sn-2 position of the glycerol backbone. Next, magnesium-dependent phosphatidate phosphatase catalyzes the conversion of phosphatidic acid into diacylglycerol. Last, the enzyme diacylglycerol O-acyltransferase synthesizes triacylglycerol from diacylglycerol and a fatty acyl-CoA.

References:
PMID 18238778, PMID 21873652, PMID 16214399, PMID 8944226, PMID 24549054, PMID 7772607, PMID 14702039, PMID 17974005

Pathway: De Novo Triacylglycerol Biosynthesis TG(22:4(7Z,10Z,13Z,16Z)/22:2(13Z,16Z)/18:3(9Z,12Z,15Z)) (SMP0025365, PW026240)